AOryzifermentans (Anna-cell/mimeco): SO4ASSIM-PWY2
Organism: an organism or community that the file does not name
8 reactions and 2 genes.

1. ATP:sulfate adenylyltransferase (rxn00379_c0), EC 2.7.7.4
   ATP + Sulfate <-> PPi + APS  (cytosol)
   Genes: WP_089178924.1 and WP_089178925.1
   KEGG R00529; MetaNetX MNXR104240

2. ATP:adenylylsulfate 3'-phosphotransferase (rxn00361_c0), EC 2.7.1.25
   ATP + APS -> H+ + ADP + 3-phosphoadenylylsulfate  (cytosol)
   Genes: WP_089178925.1
   KEGG R00509; MetaNetX MNXR95159

3. adenosine 3',5'-bisphosphate,sulfite:oxidized-thioredoxin oxidoreductase (3'-phosphoadenosine-5'-phosphosulfate -forming) (rxn05239_c0), EC 1.8.4.8
   3-phosphoadenylylsulfate + trdrd -> H+ + Adenosine 3-5-bisphosphate + Sulfite + trdox  (cytosol)
   KEGG R02021; MetaNetX MNXR102376

4. hydrogen-sulfide:NADP+ oxidoreductase (rxn00623_c0), EC 1.8.1.2
   3 H+ + 3 NADPH + Sulfite -> 3 H2O + 3 NADP + H2S  (cytosol)
   KEGG R00858; MetaNetX MNXR104650

5. phosphoadenylyl-sulfate reductase (glutaredoxin) (rxn09069_c0), EC 1.8.4.8
   3-phosphoadenylylsulfate + glutaredoxin (reduced) -> H+ + Adenosine 3-5-bisphosphate + Sulfite + glutaredoxin (oxidized)  (cytosol)

6. Hydrogen selenide:NADP+ oxidoreductase (rxn02570_c0), EC 1.8.1.2
   3 H2O + 4 NADP + Selenide <-> 2 H+ + 4 NADPH + Selenite  (cytosol)

7. ATP:selenate adenylyltransferase (rxn03373_c0), EC 2.7.7.4
   ATP + Selenate -> PPi + H+ + Adenylylselenate  (cytosol)
   Genes: WP_089178924.1 and WP_089178925.1
   KEGG R04929; MetaNetX MNXR109227

8. ATP:adenylylsulfate 3'-phosphotransferase (rxn03372_c0), EC 2.7.1.25
   ATP + Adenylylselenate -> H+ + ADP + 3'-Phosphoadenylylselenate  (cytosol)
   Genes: WP_089178925.1
   KEGG R04928; MetaNetX MNXR109226

Genes: WP_089178925.1, WP_089178924.1